Pathway: Metabolic pathways - Lactobacillus panisapium (part 2 of 3)
KEGG pathway lpai01100
Organism: Lactobacillus panisapium (Prokaryotes > Bacteria > Bacilli > Lactobacillus)
Genes are placed on KEGG's reference pathway by orthology. The organism may not use every step.

[Guanine ribonucleotide biosynthesis, IMP => GDP,GTP (module M00050, partly present)]
4) GDP <=> GTP. Reaction R00330. No gene is listed for this step.

[Adenine ribonucleotide biosynthesis, IMP => ADP,ATP (module M00049, partly present)]
1) IMP <=> N6-(1,2-Dicarboxyethyl)-AMP. GTP + IMP + L-Aspartate <=> GDP + Orthophosphate + N6-(1,2-Dicarboxyethyl)-AMP (R01135, EC 6.3.4.4). Catalysed by adenylosuccinate synthase: GYM71_09780.
2) N6-(1,2-Dicarboxyethyl)-AMP <=> AMP. N6-(1,2-Dicarboxyethyl)-AMP <=> Fumarate + AMP (R01083, EC 4.3.2.2). Catalysed by adenylosuccinate lyase: purB (GYM71_09775).
3) AMP <=> ADP. ATP + AMP <=> 2 ADP (R00127, EC 2.7.4.3). Catalysed by adenylate kinase: GYM71_07815.
4) ADP <=> ATP. Reaction R00331. No gene is listed for this step.

[Pyrimidine ribonucleotide biosynthesis, UMP => UDP/UTP,CDP/CTP (module M00052, partly present)]
1) UMP <=> UDP. ATP + UMP <=> ADP + UDP (R00158, EC 2.7.4.22). Catalysed by uridylate kinase: GYM71_05785.
2) UDP <=> UTP. Reaction R00156. No gene is listed for this step.
3) UTP <=> CTP. ATP + UTP + Ammonia <=> ADP + Orthophosphate + CTP (R00571, EC 6.3.4.2). Catalysed by CTP synthase: GYM71_08385. Alternatively: ATP + UTP + L-Glutamine + H2O <=> ADP + Orthophosphate + CTP + L-Glutamate (R00573, EC 6.3.4.2). Catalysed by CTP synthase: GYM71_08385.
4) CTP <=> CDP. Reaction R00570. No gene is listed for this step.

[C1-unit interconversion, prokaryotes (module M00140, partly present)]
1) Tetrahydrofolate <=> 5,10-Methylenetetrahydrofolate. Reaction R00945. No gene is listed for this step.
2) 5,10-Methylenetetrahydrofolate <=> 5,10-Methenyltetrahydrofolate. 5,10-Methylenetetrahydrofolate + NADP+ <=> 5,10-Methenyltetrahydrofolate + NADPH (R01220, EC 1.5.1.5). Catalysed by methylenetetrahydrofolate dehydrogenase (NADP+) / methenyltetrahydrofolate cyclohydrolase: GYM71_06180.
3) 5,10-Methenyltetrahydrofolate <=> 10-Formyltetrahydrofolate. 5,10-Methenyltetrahydrofolate + H2O <=> 10-Formyltetrahydrofolate + H+ (R01655, EC 3.5.4.9). Catalysed by methylenetetrahydrofolate dehydrogenase (NADP+) / methenyltetrahydrofolate cyclohydrolase: GYM71_06180.
4) 10-Formyltetrahydrofolate <=> Tetrahydrofolate. Tetrahydrofolate + Formate + ATP <=> ADP + Orthophosphate + 10-Formyltetrahydrofolate (R00943, EC 6.3.4.3). Catalysed by formate--tetrahydrofolate ligase: GYM71_05015.

[Coenzyme A biosynthesis, pantothenate => CoA (module M00120, partly present)]
1) Pantothenate <=> D-4'-Phosphopantothenate. ATP + Pantothenate <=> ADP + D-4'-Phosphopantothenate (R03018, EC 2.7.1.33). Catalysed by type I pantothenate kinase: GYM71_01205.
2) D-4'-Phosphopantothenate <=> (R)-4'-Phosphopantothenoyl-L-cysteine. Reaction R04230 or R04231. No gene is listed for this step.
3) (R)-4'-Phosphopantothenoyl-L-cysteine <=> Pantetheine 4'-phosphate. Reaction R03269. No gene is listed for this step.
4) Pantetheine 4'-phosphate <=> Dephospho-CoA. ATP + Pantetheine 4'-phosphate <=> Diphosphate + Dephospho-CoA (R03035, EC 2.7.7.3). Catalysed by pantetheine-phosphate adenylyltransferase: coaD (GYM71_04660).
5) Dephospho-CoA <=> CoA. ATP + Dephospho-CoA <=> ADP + CoA (R00130, EC 2.7.1.24). Catalysed by dephospho-CoA kinase: GYM71_06815.

[Ornithine-ammonia cycle (module M00978, partly present)]
1) Ammonia <=> L-Glutamine. ATP + L-Glutamate + Ammonia <=> ADP + Orthophosphate + L-Glutamine (R00253, EC 6.3.1.2). Catalysed by glutamine synthetase: glnA (GYM71_06620).
2) L-Glutamine <=> Carbamoyl phosphate. Reaction R00575 (GYM71_04995, carB, GYM71_05000, carA), as in step 1 of module M00051.
3) Carbamoyl phosphate <=> L-Citrulline. Carbamoyl phosphate + L-Ornithine <=> Orthophosphate + L-Citrulline (R01398, EC 2.1.3.3). Catalysed by ornithine carbamoyltransferase: argF (GYM71_08490).
4) L-Citrulline <=> N-(L-Arginino)succinate. Reaction R01954. No gene is listed for this step.
5) N-(L-Arginino)succinate <=> L-Arginine. Reaction R01086. No gene is listed for this step.
6) L-Arginine <=> CO2 + Ammonia. Reaction R13308. No gene is listed for this step.

[UDP-Glc biosynthesis, Glc => UDP-Glc (module M00549, partly present)]
1) alpha-D-Glucose <=> alpha-D-Glucose 6-phosphate. Reaction R01786 or R02189. No gene is listed for this step.
2) alpha-D-Glucose 6-phosphate <=> D-Glucose 1-phosphate. D-Glucose 1-phosphate <=> alpha-D-Glucose 6-phosphate (R00959, EC 5.4.2.2). Catalysed by phosphoglucomutase: GYM71_03740.
3) D-Glucose 1-phosphate <=> UDP-glucose. UTP + D-Glucose 1-phosphate <=> Diphosphate + UDP-glucose (R00289, EC 2.7.7.9). Catalysed by UTP--glucose-1-phosphate uridylyltransferase: galU (GYM71_03460).

[Further reactions]
- Hexanoyl-CoA <=> trans-Hex-2-enoyl-CoA. Hexanoyl-CoA + FAD <=> trans-Hex-2-enoyl-CoA + FADH2 (R04751, EC 1.3.8.1). Catalysed by butyryl-CoA dehydrogenase: GYM71_00595.
- 3-Oxohexanoyl-CoA <=> Butanoyl-CoA + Acetyl-CoA. Acetyl-CoA + Butanoyl-CoA <=> CoA + 3-Oxohexanoyl-CoA (R01177, EC 2.3.1.9). Catalysed by acetyl-CoA C-acetyltransferase: GYM71_03465.
- Butanoyl-CoA <=> Crotonoyl-CoA. Butanoyl-CoA + FAD <=> FADH2 + Crotonoyl-CoA (R01175, EC 1.3.8.1). Catalysed by butyryl-CoA dehydrogenase: GYM71_00595.
- Fumarate <=> (S)-Malate. (S)-Malate <=> Fumarate + H2O (R01082, EC 4.2.1.2). Catalysed by fumarate hydratase, class II: GYM71_05380.
- D-Erythrose 4-phosphate + Glycerone phosphate <=> Sedoheptulose 1,7-bisphosphate. Sedoheptulose 1,7-bisphosphate <=> Glycerone phosphate + D-Erythrose 4-phosphate (R01829, EC 4.1.2.13). Catalysed by fructose-bisphosphate aldolase, class II: fba.
- Dihydropteroate <=> Dihydrofolate. ATP + Dihydropteroate + L-Glutamate <=> ADP + Orthophosphate + Dihydrofolate (R02237, EC 6.3.2.12, 6.3.2.17). Catalysed by dihydrofolate synthase / folylpolyglutamate synthase: GYM71_04435.
- Dihydrofolate <=> Tetrahydrofolate. Tetrahydrofolate + NAD+ <=> Dihydrofolate + NADH + H+ (R00936, EC 1.5.1.3). Catalysed by dihydrofolate reductase: GYM71_05485.
- Dihydrofolate <=> Tetrahydrofolate. Tetrahydrofolate + NADP+ <=> Dihydrofolate + NADPH + H+ (R00939, EC 1.5.1.3). Catalysed by dihydrofolate reductase: GYM71_05485.
- L-Methionine <=> S-Adenosyl-L-methionine. Orthophosphate + Diphosphate + S-Adenosyl-L-methionine <=> ATP + L-Methionine + H2O (R00177, EC 2.5.1.6). Catalysed by S-adenosylmethionine synthetase: GYM71_07050.
- 5'-Methylthioadenosine <=> 5-Methylthio-D-ribose. 5'-Methylthioadenosine + H2O <=> Adenine + 5-Methylthio-D-ribose (R01401, EC 3.2.2.9). Catalysed by adenosylhomocysteine nucleosidase: GYM71_04565.
- 1-(5'-Phosphoribosyl)-5-amino-4-(N-succinocarboxamide)-imidazole <=> 1-(5'-Phosphoribosyl)-5-amino-4-imidazolecarboxamide. 1-(5'-Phosphoribosyl)-5-amino-4-(N-succinocarboxamide)-imidazole <=> Fumarate + 1-(5'-Phosphoribosyl)-5-amino-4-imidazolecarboxamide (R04559, EC 4.3.2.2). Catalysed by adenylosuccinate lyase: purB.
- 3-Methyl-2-oxobutanoic acid <=> L-Valine. L-Valine + 2-Oxoglutarate <=> 3-Methyl-2-oxobutanoic acid + L-Glutamate (R01214, EC 2.6.1.42). Catalysed by branched-chain amino acid aminotransferase: GYM71_10075.
- (S)-3-Methyl-2-oxopentanoic acid <=> L-Isoleucine. L-Isoleucine + 2-Oxoglutarate <=> (S)-3-Methyl-2-oxopentanoic acid + L-Glutamate (R02199, EC 2.6.1.42). Catalysed by branched-chain amino acid aminotransferase: GYM71_10075.
- 5-Oxopentanoate <=> Glutarate. 5-Oxopentanoate + NAD+ + H2O <=> Glutarate + NADH + H+ (R02401, EC 1.2.1.20). Catalysed by succinate-semialdehyde dehydrogenase / glutarate-semialdehyde dehydrogenase: GYM71_01895.
- Hydroxypyruvate <=> D-Glycerate. D-Glycerate + NAD+ <=> Hydroxypyruvate + NADH + H+ (R01388, EC 1.1.1.29). Catalysed by glycerate dehydrogenase: GYM71_02090.
- L-Glutamate <=> L-Glutamyl-tRNA(Glu). tRNA(Glu) + L-Glutamate + ATP <=> L-Glutamyl-tRNA(Glu) + Diphosphate + AMP (R05578, EC 6.1.1.24). Catalysed by nondiscriminating glutamyl-tRNA synthetase: GYM71_07470.
- Uridine <=> alpha-D-Ribose 1-phosphate. Uridine + Orthophosphate <=> Uracil + alpha-D-Ribose 1-phosphate (R01876, EC 2.4.2.2). Catalysed by pyrimidine-nucleoside phosphorylase: GYM71_00655.
- D-Ribulose 1-phosphate <=> Glycerone phosphate. D-Ribulose 1-phosphate <=> Glycerone phosphate + Glycolaldehyde (R12696, EC 4.1.2.17). Catalysed by L-fuculose-phosphate aldolase: GYM71_10065.
- Adenylyl-[sulfur-carrier protein] <=> Thiocarboxy-[sulfur-carrier protein]. [Enzyme]-S-sulfanylcysteine + Adenylyl-[sulfur-carrier protein] + Reduced acceptor <=> AMP + Thiocarboxy-[sulfur-carrier protein] + [Enzyme]-cysteine + Acceptor (R07461, EC 2.8.1.4). Catalysed by tRNA uracil 4-sulfurtransferase: thiI (GYM71_04425).
- 4-Amino-5-hydroxymethyl-2-methylpyrimidine diphosphate + 2-(2-Carboxy-4-methylthiazol-5-yl)ethyl phosphate <=> Thiamin monophosphate. 4-Amino-5-hydroxymethyl-2-methylpyrimidine diphosphate + 2-(2-Carboxy-4-methylthiazol-5-yl)ethyl phosphate <=> Thiamin monophosphate + Diphosphate + CO2 (R10712, EC 2.5.1.3). Catalysed by thiamine-phosphate pyrophosphorylase: GYM71_09750.
- N-Succinyl-LL-2,6-diaminoheptanedioate <=> LL-2,6-Diaminoheptanedioate. N-Succinyl-LL-2,6-diaminoheptanedioate + H2O <=> Succinate + LL-2,6-Diaminoheptanedioate (R02734, EC 3.5.1.18). Catalysed by succinyl-diaminopimelate desuccinylase: GYM71_08940.
- L-Cystathionine <=> L-Homocysteine. L-Cystathionine + H2O <=> L-Homocysteine + Ammonia + Pyruvate (R01286, EC 4.4.1.13). Catalysed by cysteine-S-conjugate beta-lyase: GYM71_09975.
- Cob(II)yrinate a,c diamide <=> Adenosyl cobyrinate a,c diamide. 2 ATP + 2 Cob(II)yrinate a,c diamide + [Reduced NADPH---hemoprotein reductase] <=> 2 Triphosphate + 2 Adenosyl cobyrinate a,c diamide + [Oxidized NADPH---hemoprotein reductase] (R12184, EC 2.5.1.17). Catalysed by cob(I)alamin adenosyltransferase: GYM71_00460.
- 4-Methylbenzyl alcohol <=> p-Tolualdehyde. 4-Methylbenzyl alcohol + NAD+ <=> p-Tolualdehyde + NADH + H+ (R05282, EC 1.1.1.90). Catalysed by aryl-alcohol dehydrogenase: GYM71_09655.
- 2-Methylbenzyl alcohol <=> 2-Methylbenzaldehyde. 2-Methylbenzyl alcohol + NAD+ <=> 2-Methylbenzaldehyde + NADH + H+ (R05348, EC 1.1.1.90). Catalysed by aryl-alcohol dehydrogenase: GYM71_09655.
- 3-Methylbenzyl alcohol <=> 3-Methylbenzaldehyde. 3-Methylbenzyl alcohol + NAD+ <=> 3-Methylbenzaldehyde + NADH + H+ (R05347, EC 1.1.1.90). Catalysed by aryl-alcohol dehydrogenase: GYM71_09655.
- Nicotinate D-ribonucleotide <=> Deamino-NAD+. ATP + Nicotinate D-ribonucleotide <=> Diphosphate + Deamino-NAD+ (R03005, EC 2.7.7.18). Catalysed by nicotinate-nucleotide adenylyltransferase: GYM71_06735.
- Deamino-NAD+ <=> NAD+. ATP + Deamino-NAD+ + Ammonia <=> AMP + Diphosphate + NAD+ (R00189, EC 6.3.1.5). Catalysed by NAD+ synthase: nadE (GYM71_02380).
- L-Leucine <=> 4-Methyl-2-oxopentanoate. L-Leucine + 2-Oxoglutarate <=> 4-Methyl-2-oxopentanoate + L-Glutamate (R01090, EC 2.6.1.42). Catalysed by branched-chain amino acid aminotransferase: GYM71_10075.
- D-Fructose 6-phosphate <=> D-Mannose 6-phosphate. D-Mannose 6-phosphate <=> D-Fructose 6-phosphate (R00772, EC 5.3.1.8). Catalysed by mannose-6-phosphate isomerase: manA (GYM71_04105).
- D-Glyceraldehyde 3-phosphate + Pyruvate <=> 1-Deoxy-D-xylulose 5-phosphate. Pyruvate + D-Glyceraldehyde 3-phosphate <=> 1-Deoxy-D-xylulose 5-phosphate + CO2 (R05636, EC 2.2.1.7). Catalysed by 1-deoxy-D-xylulose-5-phosphate synthase: GYM71_00445.
- Anthraniloyl-CoA <=> 2-Methylquinolin-4-ol. Anthraniloyl-CoA + 2 Malonyl-CoA <=> 2-Methylquinolin-4-ol + 3 CO2 + 3 CoA (R12049, EC 2.3.1.-). Catalysed by acyl carrier protein: acpP (GYM71_06065), GYM71_08445.
- 3-Dehydroquinate <=> 3-Dehydroshikimate. 3-Dehydroquinate <=> 3-Dehydroshikimate + H2O (R03084, EC 4.2.1.10). Catalysed by 3-dehydroquinate dehydratase I: GYM71_00635.
- D-Galactonate <=> 2-Dehydro-3-deoxy-D-galactonate. D-Galactonate <=> 2-Dehydro-3-deoxy-D-galactonate + H2O (R03033, EC 4.2.1.6). Catalysed by galactonate dehydratase: dgoD (GYM71_01590).
- Thiamin monophosphate <=> Thiamine. Thiamin monophosphate + H2O <=> Thiamine + Orthophosphate (R02135, EC 3.1.3.100). Catalysed by ribosome biogenesis GTPase / thiamine phosphate phosphatase: rsgA (GYM71_06105), rsgA (GYM71_08200).
- Coenzyme F420-0 <=> Coenzyme F420-1. Coenzyme F420-0 + GTP + L-Glutamate <=> Coenzyme F420-1 + GDP + Orthophosphate (R09399, EC 6.3.2.31). Catalysed by coenzyme F420-0:L-glutamate ligase / coenzyme F420-1:gamma-L-glutamate ligase: GYM71_01680.
- Coenzyme F420-1 <=> Coenzyme F420. Coenzyme F420-1 + GTP + L-Glutamate <=> Coenzyme F420 + GDP + Orthophosphate (R09400, EC 6.3.2.34). Catalysed by coenzyme F420-0:L-glutamate ligase / coenzyme F420-1:gamma-L-glutamate ligase: GYM71_01680.
- S-Adenosyl-L-homocysteine <=> S-Ribosyl-L-homocysteine. S-Adenosyl-L-homocysteine + H2O <=> S-Ribosyl-L-homocysteine + Adenine (R00194, EC 3.2.2.9). Catalysed by adenosylhomocysteine nucleosidase: GYM71_04565.
- dUTP <=> dUMP. dUTP + H2O <=> dUMP + Diphosphate (R02100, EC 3.6.1.23). Catalysed by dUTP diphosphatase: GYM71_07480.
- dTMP <=> dTDP. ATP + dTMP <=> ADP + dTDP (R02094, EC 2.7.4.9). Catalysed by dTMP kinase: GYM71_07320.
- Propanoyl-CoA <=> Propenoyl-CoA. Electron-transferring flavoprotein + Propanoyl-CoA <=> Reduced electron-transferring flavoprotein + Propenoyl-CoA (R04432, EC 1.3.8.1). Catalysed by butyryl-CoA dehydrogenase: GYM71_00595.
- Reduced FMN <=> FMN. Reduced FMN + NAD+ <=> FMN + NADH + H+ (R05705, EC 1.5.1.36). Catalysed by flavin reductase (NADH) subunit 1: GYM71_01380; flavin reductase (NADH) subunit 2: GYM71_01385.
- D-Galacturonate <=> D-Tagaturonate (R01983, EC 5.3.1.12). Catalysed by glucuronate isomerase: uxaC.
- Decaprenol phosphate + UDP-N-acetyl-D-glucosamine <=> GlcNAc-pyrophosphoryldecaprenol. UDP-N-acetyl-D-glucosamine + Decaprenol phosphate <=> UMP + GlcNAc-pyrophosphoryldecaprenol (R12075, EC 2.7.8.35). Catalysed by UDP-GlcNAc:undecaprenyl-phosphate/decaprenyl-phosphate GlcNAc-1-phosphate transferase: GYM71_03680.
- D-Ribulose 5-phosphate <=> D-Arabinose 5-phosphate. D-Arabinose 5-phosphate <=> D-Ribulose 5-phosphate (R01530, EC 5.3.1.13). Catalysed by arabinose-5-phosphate isomerase: GYM71_01280.
- D-arabino-Hex-3-ulose 6-phosphate <=> D-Fructose 6-phosphate (R05339, EC 5.3.1.27). Catalysed by 6-phospho-3-hexuloisomerase: GYM71_01550, GYM71_09460.
- (S)-1-Pyrroline-5-carboxylate <=> L-Proline. L-Proline + NADP+ <=> (S)-1-Pyrroline-5-carboxylate + NADPH + H+ (R01251, EC 1.5.1.2). Catalysed by pyrroline-5-carboxylate reductase: proC (GYM71_00490).
- 1-Acyl-sn-glycerol 3-phosphate <=> Phosphatidate. Phosphatidate + CoA <=> 1-Acyl-sn-glycerol 3-phosphate + Acyl-CoA (R02241, EC 2.3.1.51). Catalysed by 1-acyl-sn-glycerol-3-phosphate acyltransferase: GYM71_05890.
- (S)-1-Pyrroline-5-carboxylate <=> L-Proline. L-Proline + NAD+ <=> (S)-1-Pyrroline-5-carboxylate + NADH + H+ (R01248, EC 1.5.1.2). Catalysed by pyrroline-5-carboxylate reductase: proC.
- Succinate semialdehyde <=> Succinate. Succinate semialdehyde + NAD+ + H2O <=> Succinate + NADH + H+ (R00713, EC 1.2.1.16). Catalysed by succinate-semialdehyde dehydrogenase / glutarate-semialdehyde dehydrogenase: GYM71_01895.
- Succinate semialdehyde <=> Succinate. Succinate semialdehyde + NADP+ + H2O <=> Succinate + NADPH + H+ (R00714, EC 1.2.1.16, 1.2.1.79). Catalysed by succinate-semialdehyde dehydrogenase / glutarate-semialdehyde dehydrogenase: GYM71_01895.
- Benzyl alcohol <=> Benzaldehyde. Benzyl alcohol + NAD+ <=> Benzaldehyde + NADH + H+ (R01763, EC 1.1.1.90). Catalysed by aryl-alcohol dehydrogenase: GYM71_09655.
- Phosphatidate <=> CDP-diacylglycerol. CTP + Phosphatidate <=> Diphosphate + CDP-diacylglycerol (R01799, EC 2.7.7.41). Catalysed by phosphatidate cytidylyltransferase: GYM71_05770.
- D-Glucose 1-phosphate <=> D-Glucose 6-phosphate (R08639, EC 5.4.2.2). Catalysed by phosphoglucomutase: GYM71_03740.
- UDP-N-acetyl-alpha-D-glucosamine <=> UDP-N-acetyl-D-mannosamine (R00420, EC 5.1.3.14). Catalysed by UDP-N-acetylglucosamine 2-epimerase (non-hydrolysing): wecB (GYM71_03435).
- D-Ribose 5-phosphate <=> 5-Phospho-alpha-D-ribose 1-diphosphate. ATP + D-Ribose 5-phosphate <=> AMP + 5-Phospho-alpha-D-ribose 1-diphosphate (R01049, EC 2.7.6.1). Catalysed by ribose-phosphate pyrophosphokinase: prs (GYM71_01045), GYM71_08600.
- Malonyl-[acyl-carrier protein] + Hexadecanoyl-[acp] <=> 3-Oxostearoyl-[acp]. Hexadecanoyl-[acp] + Malonyl-[acyl-carrier protein] <=> 3-Oxostearoyl-[acp] + Acyl-carrier protein + CO2 (R07762, EC 2.3.1.179). Catalysed by 3-oxoacyl-[acyl-carrier-protein] synthase II: fabF.
- 3-Oxostearoyl-[acp] <=> (3R)-3-Hydroxyoctadecanoyl-[acyl-carrier protein]. 3-Oxostearoyl-[acp] + NADPH + H+ <=> (3R)-3-Hydroxyoctadecanoyl-[acyl-carrier protein] + NADP+ (R07763, EC 1.1.1.100). Catalysed by 3-oxoacyl-[acyl-carrier protein] reductase: GYM71_03620, fabG.
- (3R)-3-Hydroxyoctadecanoyl-[acyl-carrier protein] <=> (2E)-Octadecenoyl-[acp]. (3R)-3-Hydroxyoctadecanoyl-[acyl-carrier protein] <=> (2E)-Octadecenoyl-[acp] + H2O (R07764, EC 2.3.1.-, 4.2.1.-). Catalysed by 3-hydroxyacyl-[acyl-carrier-protein] dehydratase: fabZ.
- (2E)-Octadecenoyl-[acp] <=> Octadecanoyl-[acyl-carrier protein]. (2E)-Octadecenoyl-[acp] + NADH + H+ <=> Octadecanoyl-[acyl-carrier protein] + NAD+ (R07765, EC 1.3.1.9). Catalysed by enoyl-[acyl-carrier protein] reductase II: fabK.
- CoA <=> Acyl-carrier protein. CoA + Apo-[acyl-carrier protein] <=> Adenosine 3',5'-bisphosphate + Acyl-carrier protein (R01625, EC 2.7.8.7). Catalysed by holo-[acyl-carrier protein] synthase: GYM71_08070.
- Propanoyl-CoA <=> Propanoyl phosphate. Propanoyl-CoA + Orthophosphate <=> Propanoyl phosphate + CoA (R00921, EC 2.3.1.8). Catalysed by phosphate acetyltransferase: pta.
- L-Glutamate <=> L-Glutamine. L-Glutamine + H2O <=> L-Glutamate + Ammonia (R00256, EC 6.3.5.5). Catalysed by carbamoyl-phosphate synthase large subunit: GYM71_04995, carB; carbamoyl-phosphate synthase small subunit: GYM71_05000, carA.
- L-Glutamate <=> D-Glutamate (R00260, EC 5.1.1.3). Catalysed by glutamate racemase: murI (GYM71_02430).
- Ammonia <=> Carbamoyl phosphate. ATP + Ammonia + HCO3- <=> ADP + Carbamoyl phosphate + H2O (R00150, EC 2.7.2.2). Catalysed by carbamate kinase: arcC (GYM71_00955), arcC (GYM71_08480).
- L-Aspartate <=> D-Aspartate (R00491, EC 5.1.1.13). Catalysed by aspartate racemase: GYM71_01480.
- Pyruvate <=> Acetyl phosphate. Pyruvate + Orthophosphate + Oxygen <=> Acetyl phosphate + Hydrogen peroxide + CO2 (R00207, EC 1.2.3.3). Catalysed by pyruvate oxidase: spxB (GYM71_10255).
- Acetyl phosphate <=> Acetate. Acetyl phosphate + H2O <=> Acetate + Orthophosphate (R00317, EC 3.6.1.7). Catalysed by acylphosphatase: GYM71_06695.
- Pyruvate <=> (S)-Lactate. (S)-Lactate + NAD+ <=> Pyruvate + NADH + H+ (R00703, EC 1.1.1.27). Catalysed by L-lactate dehydrogenase: GYM71_01750, GYM71_05370, GYM71_08110.
- Pyruvate <=> (R)-Lactate. (R)-Lactate + NAD+ <=> Pyruvate + NADH + H+ (R00704, EC 1.1.1.28). Catalysed by D-lactate dehydrogenase: GYM71_00515, GYM71_03340.
- Pyruvate <=> L-Cysteine. L-Cysteine + H2O <=> Hydrogen sulfide + Pyruvate + Ammonia (R00782, EC 4.4.1.13). Catalysed by cysteine-S-conjugate beta-lyase: GYM71_09975.
- L-Cystine <=> Thiocysteine. L-Cystine + H2O <=> Pyruvate + Ammonia + Thiocysteine (R02408, EC 4.4.1.13). Catalysed by cysteine-S-conjugate beta-lyase: GYM71_09975.
- D-Alanine <=> D-Alanyl-D-alanine. ATP + 2 D-Alanine <=> ADP + Orthophosphate + D-Alanyl-D-alanine (R01150, EC 6.3.2.4). Catalysed by D-alanine-D-alanine ligase: GYM71_01075.
- D-Alanine <=> O-D-Alanyl-poly(ribitol phosphate). ATP + D-Alanine + Poly(ribitol phosphate) <=> AMP + Diphosphate + O-D-Alanyl-poly(ribitol phosphate) (R02718, EC 6.1.1.13). Catalysed by D-alanine--poly(phosphoribitol) ligase subunit 1: dltA (GYM71_09380), dltA (GYM71_10130); D-alanine--poly(phosphoribitol) ligase subunit 2: dltC (GYM71_09370), dltC (GYM71_10120).
- L-Cysteine + [Enzyme]-cysteine <=> [Enzyme]-S-sulfanylcysteine. [Enzyme]-cysteine + L-Cysteine <=> [Enzyme]-S-sulfanylcysteine + L-Alanine (R07460, EC 2.8.1.7). Catalysed by cysteine desulfurase: GYM71_04420, GYM71_04570.
- Phosphoenolpyruvate <=> Pyruvate. Nucleoside triphosphate + Pyruvate <=> NDP + Phosphoenolpyruvate (R02320, EC 2.7.1.40). Catalysed by pyruvate kinase: pyk.
- Glyoxylate <=> Glycolate. Glycolate + NAD+ <=> Glyoxylate + NADH + H+ (R00717, EC 1.1.1.29). Catalysed by glycerate dehydrogenase: GYM71_02090.
- (S)-Malate <=> (S)-Lactate. (S)-Malate <=> (S)-Lactate + CO2 (R11074, EC 4.1.1.101). Catalysed by malolactic enzyme: GYM71_01915.
- 2-Methylpropanoyl-CoA <=> 2-Methylprop-2-enoyl-CoA. 2-Methylpropanoyl-CoA + Acceptor <=> 2-Methylprop-2-enoyl-CoA + Reduced acceptor (R02661, EC 1.3.8.1). Catalysed by butyryl-CoA dehydrogenase: GYM71_00595.
- Mandelonitrile <=> Prunasin. Prunasin + H2O <=> Mandelonitrile + D-Glucose (R02558, EC 3.2.1.21). Catalysed by beta-glucosidase: bglX (GYM71_00375).
- Prunasin <=> Amygdalin. Prunasin + D-Glucose <=> Amygdalin + H2O (R02985, EC 3.2.1.21). Catalysed by beta-glucosidase: bglX.
- Isoquercitrin <=> Rutin. Rutin + H2O <=> Isoquercitrin + beta-L-Rhamnose (R13063, EC 3.2.1.40). Catalysed by alpha-L-rhamnosidase: GYM71_02085, GYM71_04160.
- Quercetin <=> Isoquercitrin. Isoquercitrin + H2O <=> Quercetin + beta-D-Glucose (R13065, EC 3.2.1.21). Catalysed by beta-glucosidase: bglX.
- GTP <=> Guanosine 3'-diphosphate 5'-triphosphate. ATP + GTP <=> AMP + Guanosine 3'-diphosphate 5'-triphosphate (R00429, EC 2.7.6.5). Catalysed by GTP diphosphokinase / guanosine-3',5'-bis(diphosphate) 3'-diphosphatase: GYM71_05305; GTP pyrophosphokinase: GYM71_03570.
- Guanosine 3',5'-bis(diphosphate) <=> GDP. Guanosine 3',5'-bis(diphosphate) + H2O <=> GDP + Diphosphate (R00336, EC 3.1.7.2). Catalysed by GTP diphosphokinase / guanosine-3',5'-bis(diphosphate) 3'-diphosphatase: GYM71_05305.
- GDP <=> GTP. GTP + Pyruvate <=> GDP + Phosphoenolpyruvate (R00430, EC 2.7.1.40). Catalysed by pyruvate kinase: pyk.
- Guanine <=> GMP. GMP + Diphosphate <=> Guanine + 5-Phospho-alpha-D-ribose 1-diphosphate (R01229, EC 2.4.2.22, 2.4.2.8). Catalysed by hypoxanthine phosphoribosyltransferase: hpt (GYM71_02705); xanthine phosphoribosyltransferase: GYM71_08250.
- Xanthine <=> Xanthosine 5'-phosphate. Xanthosine 5'-phosphate + Diphosphate <=> Xanthine + 5-Phospho-alpha-D-ribose 1-diphosphate (R02142, EC 2.4.2.22, 2.4.2.8). Catalysed by hypoxanthine phosphoribosyltransferase: hpt; xanthine phosphoribosyltransferase: GYM71_08250.
- GTP <=> dGTP. dGTP + Thioredoxin disulfide + H2O <=> GTP + Thioredoxin (R02020, EC 1.17.4.2). Catalysed by ribonucleoside-triphosphate reductase (thioredoxin): nrdJ (GYM71_00475).
- dGTP <=> dGMP. dGTP + H2O <=> dGMP + Diphosphate (R01855, EC 3.6.1.-). Catalysed by XTP/dITP diphosphohydrolase: GYM71_02435.
- Deoxyguanosine <=> dGMP. ATP + Deoxyguanosine <=> ADP + dGMP (R01967, EC 2.7.1.113). Catalysed by deoxyguanosine kinase: GYM71_10200.
- Dihydrofolate <=> Folate. Dihydrofolate + NAD+ <=> Folate + NADH + H+ (R02235, EC 1.5.1.3). Catalysed by dihydrofolate reductase: GYM71_05485.
- Folate <=> Tetrahydrofolate. Tetrahydrofolate + 2 NAD+ <=> Folate + 2 NADH + 2 H+ (R00937, EC 1.5.1.3). Catalysed by dihydrofolate reductase: GYM71_05485.
- Folinic acid <=> 5,10-Methenyltetrahydrofolate. ATP + Folinic acid + H+ <=> ADP + Orthophosphate + 5,10-Methenyltetrahydrofolate (R02301, EC 6.3.3.2). Catalysed by 5-formyltetrahydrofolate cyclo-ligase: GYM71_06650.
- Tetrahydrofolate <=> 10-Formyltetrahydrofolate. L-Methionyl-tRNA + 10-Formyltetrahydrofolate <=> Tetrahydrofolate + N-Formylmethionyl-tRNA (R03940, EC 2.1.2.9). Catalysed by methionyl-tRNA formyltransferase: GYM71_06125.
- Folate <=> Tetrahydrofolate. Tetrahydrofolate + 2 NADP+ <=> Folate + 2 NADPH + 2 H+ (R00940, EC 1.5.1.3). Catalysed by dihydrofolate reductase: GYM71_05485.
- Dihydrofolate <=> Folate. Dihydrofolate + NADP+ <=> Folate + NADPH + H+ (R02236, EC 1.5.1.3). Catalysed by dihydrofolate reductase: GYM71_05485.
- P1,P4-Bis(5'-adenosyl)tetraphosphate <=> ADP. P1,P4-Bis(5'-adenosyl)tetraphosphate + H2O <=> 2 ADP (R00125, EC 3.6.1.41). Catalysed by bis(5'-nucleosyl)-tetraphosphatase (symmetrical): GYM71_06730.
- AMP <=> Adenine. AMP + Diphosphate <=> Adenine + 5-Phospho-alpha-D-ribose 1-diphosphate (R00190, EC 2.4.2.7). Catalysed by adenine phosphoribosyltransferase: GYM71_05665.
- ATP <=> dATP. dATP + Thioredoxin disulfide + H2O <=> ATP + Thioredoxin (R02014, EC 1.17.4.2). Catalysed by ribonucleoside-triphosphate reductase (thioredoxin): nrdJ.
- dATP <=> dADP. dATP + Pyruvate <=> dADP + Phosphoenolpyruvate (R01138, EC 2.7.1.40). Catalysed by pyruvate kinase: pyk.
- dADP <=> dAMP. ATP + dAMP <=> ADP + dADP (R01547, EC 2.7.4.3). Catalysed by adenylate kinase: GYM71_07815.
- L-Methionine <=> L-Methionine S-oxide. L-Methionine + Thioredoxin disulfide + H2O <=> L-Methionine S-oxide + Thioredoxin (R02025, EC 1.8.4.14). Catalysed by L-methionine (R)-S-oxide reductase: GYM71_02980.
- Cob(I)yrinate a,c diamide <=> Adenosyl cobyrinate a,c diamide. Cob(I)yrinate a,c diamide + ATP <=> Adenosyl cobyrinate a,c diamide + Triphosphate (R05220, EC 2.5.1.17). Catalysed by cob(I)alamin adenosyltransferase: GYM71_00460.
- 1-(5'-Phosphoribosyl)-5-amino-4-imidazolecarboxamide <=> 5-Amino-4-imidazolecarboxyamide. 1-(5'-Phosphoribosyl)-5-amino-4-imidazolecarboxamide + Diphosphate <=> 5-Amino-4-imidazolecarboxyamide + 5-Phospho-alpha-D-ribose 1-diphosphate (R04378, EC 2.4.2.7). Catalysed by adenine phosphoribosyltransferase: GYM71_05665.
- Hypoxanthine <=> Adenine. Adenine + H2O <=> Hypoxanthine + Ammonia (R01244, EC 3.5.4.2). Catalysed by adenine deaminase: add (GYM71_03960).
- IMP <=> Hypoxanthine. IMP + Diphosphate <=> Hypoxanthine + 5-Phospho-alpha-D-ribose 1-diphosphate (R01132, EC 2.4.2.8). Catalysed by hypoxanthine phosphoribosyltransferase: hpt.
- IMP <=> GMP. IMP + Ammonia + NADP+ <=> GMP + NADPH + H+ (R01134, EC 1.7.1.7). Catalysed by GMP reductase: GYM71_09785.
- Dimethylallyl diphosphate <=> tRNA containing 6-isopentenyladenosine. Dimethylallyl diphosphate + tRNA adenine <=> Diphosphate + tRNA containing 6-isopentenyladenosine (R01122, EC 2.5.1.75). Catalysed by tRNA dimethylallyltransferase: miaA (GYM71_06630).
- alpha-D-Glucose <=> D-Fructose (R00878, EC 5.3.1.5). Catalysed by xylose isomerase: GYM71_06845.
- D-Fructose <=> D-Fructose 6-phosphate. ATP + D-Fructose <=> ADP + D-Fructose 6-phosphate (R00760, EC 2.7.1.4). Catalysed by fructokinase: GYM71_02935, GYM71_07655, GYM71_08325.
- D-Fructose 1-phosphate <=> Glycerone phosphate. D-Fructose 1-phosphate <=> Glycerone phosphate + D-Glyceraldehyde (R02568, EC 4.1.2.13). Catalysed by fructose-bisphosphate aldolase, class II: fba.
- D-Fructose 1-phosphate <=> D-Fructose 1,6-bisphosphate. ATP + D-Fructose 1-phosphate <=> ADP + D-Fructose 1,6-bisphosphate (R13203, EC 2.7.1.56). Catalysed by 1-phosphofructokinase: pfkB (GYM71_09005).
- D-Mannose <=> D-Mannose 6-phosphate. Protein N(pi)-phospho-L-histidine + D-Mannose <=> Protein histidine + D-Mannose 6-phosphate (R02630, EC 2.7.1.191). Catalysed by mannose PTS system EIIA component: GYM71_01230, GYM71_01710, GYM71_02210, GYM71_02830, GYM71_08535, GYM71_09805, GYM71_10015; mannose PTS system EIIAB component: manX (GYM71_01970); mannose PTS system EIIC component: GYM71_00730, GYM71_01240, GYM71_01720, GYM71_01975, GYM71_02200, GYM71_02300, GYM71_08355, GYM71_08525, GYM71_09815, GYM71_10025; mannose PTS system EIID component: GYM71_01245, GYM71_01725, GYM71_01980, GYM71_02205, GYM71_08350, GYM71_09810, GYM71_10020.
- D-Fructose <=> D-Fructose 1-phosphate. Protein N(pi)-phospho-L-histidine + D-Fructose <=> Protein histidine + D-Fructose 1-phosphate (R03232, EC 2.7.1.202). Catalysed by fructose PTS system EIIA component: GYM71_02905, GYM71_07685; fructose PTS system EIIB component: GYM71_02910, GYM71_07680; fructose PTS system EIIBC or EIIC component: GYM71_02915, GYM71_07675, GYM71_09000.
- alpha-D-Glucose <=> beta-D-Glucose (R01602, EC 5.1.3.3). Catalysed by aldose 1-epimerase: GYM71_08135.
- alpha-D-Glucose 6-phosphate <=> alpha-D-Glucose. Protein N(pi)-phospho-L-histidine + D-Glucose <=> Protein histidine + alpha-D-Glucose 6-phosphate (R02738, EC 2.7.1.199). Catalysed by sugar PTS system EIIA component: GYM71_09510; glucose PTS system EIICB or EIICBA component: GYM71_03325.
- Cytidine <=> Uridine. Cytidine + H2O <=> Uridine + Ammonia (R01878, EC 3.5.4.5). Catalysed by cytidine deaminase: GYM71_09925.
- Cytidine <=> Cytosine. Cytidine + Orthophosphate <=> Cytosine + alpha-D-Ribose 1-phosphate (R02296, EC 2.4.2.2). Catalysed by pyrimidine-nucleoside phosphorylase: GYM71_00655.
- CMP <=> Cytidine. ATP + Cytidine <=> ADP + CMP (R00513, EC 2.7.1.48). Catalysed by uridine kinase: udk (GYM71_02730).
- CMP <=> Cytidine. UTP + Cytidine <=> UDP + CMP (R00516). Catalysed by uridine kinase: udk.
- CMP <=> Cytidine. GTP + Cytidine <=> GDP + CMP (R00517, EC 2.7.1.48). Catalysed by uridine kinase: udk.
- CMP <=> Cytidine. dATP + Cytidine <=> dADP + CMP (R01548). Catalysed by uridine kinase: udk.
- CMP <=> Cytidine. dGTP + Cytidine <=> dGDP + CMP (R02091). Catalysed by uridine kinase: udk.
- CMP <=> Cytidine. dCTP + Cytidine <=> dCDP + CMP (R02371). Catalysed by uridine kinase: udk.
- CMP <=> Cytidine. dUTP + Cytidine <=> dUDP + CMP (R02372). Catalysed by uridine kinase: udk.
- CDP <=> CMP. ATP + CMP <=> ADP + CDP (R00512, EC 2.7.4.25). Catalysed by CMP/dCMP kinase: GYM71_04840.
- CTP <=> dCTP. dCTP + Thioredoxin disulfide + H2O <=> CTP + Thioredoxin (R02022, EC 1.17.4.2). Catalysed by ribonucleoside-triphosphate reductase (thioredoxin): nrdJ.
- dUTP <=> UTP. dUTP + Thioredoxin disulfide + H2O <=> UTP + Thioredoxin (R02023, EC 1.17.4.2). Catalysed by ribonucleoside-triphosphate reductase (thioredoxin): nrdJ.
- dUDP <=> dUMP. ATP + dUMP <=> ADP + dUDP (R02098, EC 2.7.4.9). Catalysed by dTMP kinase: GYM71_07320.
- dUMP <=> dCMP. dCMP + H2O <=> dUMP + Ammonia (R01663, EC 3.5.4.12). Catalysed by dCMP deaminase: GYM71_08695.
- Chitobiose <=> N-Acetyl-D-glucosamine. Chitobiose + H2O <=> 2 N-Acetyl-D-glucosamine (R00022, EC 3.2.1.52). Catalysed by beta-N-acetylhexosaminidase: GYM71_04165.
- Hydroxyproline <=> L-1-Pyrroline-3-hydroxy-5-carboxylate. Hydroxyproline + NAD+ <=> L-1-Pyrroline-3-hydroxy-5-carboxylate + NADH + H+ (R03291, EC 1.5.1.2). Catalysed by pyrroline-5-carboxylate reductase: proC.
- Hydroxyproline <=> L-1-Pyrroline-3-hydroxy-5-carboxylate. Hydroxyproline + NADP+ <=> L-1-Pyrroline-3-hydroxy-5-carboxylate + NADPH + H+ (R03293, EC 1.5.1.2). Catalysed by pyrroline-5-carboxylate reductase: proC.
- alpha-D-Ribose 1-phosphate <=> D-Ribose 5-phosphate (R01057, EC 5.4.2.2, 5.4.2.7). Catalysed by phosphoglucomutase: GYM71_03740; phosphopentomutase: GYM71_00645.
- UMP <=> Uracil. UMP + Diphosphate <=> Uracil + 5-Phospho-alpha-D-ribose 1-diphosphate (R00966, EC 2.4.2.9). Catalysed by uracil phosphoribosyltransferase: upp (GYM71_04310); pyrimidine operon attenuation protein / uracil phosphoribosyltransferase: pyrR (GYM71_06585).
- UMP <=> Uridine. UTP + Uridine <=> UDP + UMP (R00967). Catalysed by uridine kinase: udk.
- UMP <=> Uridine. GTP + Uridine <=> GDP + UMP (R00968, EC 2.7.1.48). Catalysed by uridine kinase: udk.
- UMP <=> Uridine. ITP + Uridine <=> IDP + UMP (R00970). Catalysed by uridine kinase: udk.
- UMP <=> Uridine. dGTP + Uridine <=> dGDP + UMP (R01880). Catalysed by uridine kinase: udk.
- UMP <=> Uridine. dTTP + Uridine <=> dTDP + UMP (R02097). Catalysed by uridine kinase: udk.
- UMP <=> Uridine. dCTP + Uridine <=> dCDP + UMP (R02327). Catalysed by uridine kinase: udk.
- UMP <=> Uridine. dUTP + Uridine <=> dUDP + UMP (R02332). Catalysed by uridine kinase: udk.
- Thiamin diphosphate <=> Thiamin monophosphate. Thiamin diphosphate + H2O <=> Thiamin monophosphate + Orthophosphate (R00615, EC 3.6.1.-). Catalysed by ribosome biogenesis GTPase / thiamine phosphate phosphatase: rsgA.
- Thiamin diphosphate <=> Thiamin triphosphate. Thiamin diphosphate + ADP <=> Thiamin triphosphate + AMP (R11319, EC 2.7.4.3). Catalysed by adenylate kinase: GYM71_07815.
